One subsystem of panAcinetobacter (opencobra/cobratoolbox), a genome-scale metabolic model of an organism or community that the file does not name: 3 reactions and 5 genes.

- 4 H+ [cytosol] + 0.5 O2 [cytosol] + Ubiquinol-8 [cytosol] => H2O [cytosol] + 4 H+ [extracellular space] + Ubiquinone-8 [cytosol]. Cytochrome Cbb3 oxidase (Ubiquinol), encoded by 480119.5.peg.2418 and 480119.5.peg.2419 and 480119.5.peg.2420 and 480119.5.peg.2421.
- H2O + Diphosphate => H+ + 2 phosphate in the cytosol. Inorganic Diphosphatase (EC 3.6.1.1), encoded by g.1744.peg.1987.
- H2O + triphosphate(5-) => H+ + phosphate + Diphosphate in the cytosol. Inorganic Triphosphatase (EC 3.6.1.25), no gene assigned.

Genes: 480119.5.peg.2418, 480119.5.peg.2419, 480119.5.peg.2420, 480119.5.peg.2421, g.1744.peg.1987

Subsystem: Oxidative phosphorylation